cdm-EX_zn2_e1-no_metals_zincContext_Model (extrevaro/e-merlin): Alternate Carbon and Nitrogen source, Ectoine Metabolism
Organism: Pseudomonas putida KT2440
4 reactions and 6 genes.
The model file names no subsystems; reactions are grouped by the subsystem or pathway that their identifiers have in BiGG, VMH, KEGG or MetaCyc, so a group may be only a fragment of its pathway.

1. Ectoine hydrolase
   L Ectoine + H2O -> N alpha AcetylL 2 4 diaminobutyrate  (cytosol)
   Genes: PP_4432

2. N acetyl diamonbutyric acid acylase
   N alpha AcetylL 2 4 diaminobutyrate + H2O -> L-2,4-Diaminobutanoate + Acetate + H+  (cytosol)
   Genes: PP_4423

3. DABA aminotransferase
   L-2,4-Diaminobutanoate + 2-Oxoglutarate + H+ <-> L-Aspartate 4-semialdehyde + L-Glutamate  (cytosol)
   Genes: PP_2800 or PP_4223 or PP_4421

4. L aspartate semialdehyde dehydrogenase  NADP
   L-Aspartate 4-semialdehyde + H2O + NADP+ -> L-Aspartate + 2 H+ + NADPH  (cytosol)
   Genes: PP_4422

Genes: PP_4422, PP_4432, PP_4423, PP_2800, PP_4223, PP_4421